One subsystem of iCBI665 (TrinhLab/ctherm-gem), a genome-scale metabolic model of an organism or community that the file does not name: 4 reactions and 3 genes.
The model file names no subsystems; reactions are grouped by the subsystem or pathway that their identifiers have in BiGG, VMH, KEGG or MetaCyc, so a group may be only a fragment of its pathway.

- NAD + Dihydrofolate => NADH + H+ + Folate in the cytosol_0. dihydrofolate NAD plus oxidoreductase (EC 1.5.1.3), encoded by CLO1313_RS05255_CDS_1.
- 2 NADH + 2 H+ + Folate => 2 NAD + Tetrahydrofolate in the cytosol_0. 5 6 7 8 tetrahydrofolate NAD plus oxidoreductase (EC 1.5.1.3), encoded by CLO1313_RS05255_CDS_1.
- 2 NADPH + 2 H+ + Folate => 2 NADP + Tetrahydrofolate in the cytosol_0. 5 6 7 8 tetrahydrofolate NADP plus oxidoreductase (EC 1.5.1.3), encoded by CLO1313_RS09110_CDS_1 or CLO1313_RS05255_CDS_1.
- ABEE + 6-hydroxymethyl dihydropterin => H2O + Dihydropteroate in the cytosol_0. 2 amino 4 hydroxy 6 hydroxymethyl 7 8 dihydropteridine 4 aminobenzoate 2 amino 4 hydroxydihydropteridine 6 methenyltransferase, encoded by CLO1313_RS00870_CDS_1.

Genes: CLO1313_RS05255_CDS_1, CLO1313_RS09110_CDS_1, CLO1313_RS00870_CDS_1

Subsystem: Folate biosynthesis